MEint4252Balanced (celawson87/reverseEcology): Purine Utilization|Hydantoin metabolism
Organism: an organism or community that the file does not name
3 reactions and 2 genes.

- H+ [extracellular] + Thiamin [extracellular] ⇌ H+ [cytoplasm] + Thiamin [cytoplasm]. Thiamine transport in via proton symport, encoded by kb|g.236121.CDS.950.
- H+ [extracellular] + Uracil [extracellular] ⇌ H+ [cytoplasm] + Uracil [cytoplasm]. Uracil ion-coupled transport (EC 2.A.40.-.-), encoded by kb|g.236121.CDS.340 or kb|g.236121.CDS.950.
- H+ [extracellular] + Allantoin [extracellular] ⇌ H+ [cytoplasm] + Allantoin [cytoplasm]. allantoin transport in via proton symport, encoded by kb|g.236121.CDS.950.